One subsystem of Path2Models BMID000000142391, a genome-scale metabolic model of Carnobacterium maltaromaticum LMA28: 2 reactions and 2 genes.
The model assigns no subsystems; reactions are grouped by the KEGG pathway of their KEGG reaction, so a group may be only a fragment of its pathway. Arrows are two-way because the pipeline did not curate directions.

- H(+) + NADH(2-) + acetyl-CoA(4-) ⇌ CoA + acetaldehyde + NAD(+) in the intracellular. acetaldehyde:NAD+ oxidoreductase (CoA-acetylating) (EC 1.2.1.10), encoded by BN424_2178.
- (3E)-2-oxohex-3-enedioate ⇌ (3E)-2-oxohex-3-enedioate in the intracellular. R03966 (EC 5.3.2.-, 5.3.2.6), encoded by BN424_3027.

Genes: BN424_3027, BN424_2178

Subsystem: Dioxin degradation